Pathway: Glyoxylate and dicarboxylate metabolism - Sporosarcina sp. P37
KEGG pathway spop00630
Organism: Sporosarcina sp. P37 (Prokaryotes > Bacteria > Bacilli > Sporosarcina)
Derived from the reference map by orthology, which does not show that the pathway is active here.
Class: Metabolism > Carbohydrate metabolism

Glyoxylate cycle (module M00012, complete in this genome):
Step 1: Acetyl-CoA + Oxaloacetate <=> Citrate. Citrate + CoA <=> Acetyl-CoA + H2O + Oxaloacetate (R00351, EC 2.3.3.1). Catalysed by citrate synthase: SporoP37_02925, SporoP37_07235.
Step 2: Citrate <=> cis-Aconitate. Citrate <=> cis-Aconitate + H2O (R01325, EC 4.2.1.3). Catalysed by aconitate hydratase: SporoP37_01120, SporoP37_07015.
Step 3: cis-Aconitate <=> Isocitrate. Isocitrate <=> cis-Aconitate + H2O (R01900, EC 4.2.1.3). Catalysed by aconitate hydratase: SporoP37_01120, SporoP37_07015.
Step 4: Isocitrate => Glyoxylate. Isocitrate <=> Succinate + Glyoxylate (R00479, EC 4.1.3.1). Catalysed by isocitrate/methylisocitrate lyase: SporoP37_12895.
Step 5: Acetyl-CoA + Glyoxylate <=> (S)-Malate. (S)-Malate + CoA <=> Acetyl-CoA + H2O + Glyoxylate (R00472, EC 2.3.3.9). Catalysed by malate synthase: SporoP37_03815.
Step 6: (S)-Malate <=> Oxaloacetate. (S)-Malate + NAD+ <=> Oxaloacetate + NADH + H+ (R00342, EC 1.1.1.37). Catalysed by malate dehydrogenase: SporoP37_02915, SporoP37_08885.

Propanoyl-CoA metabolism, propanoyl-CoA => succinyl-CoA (module M00741, partly present):
Step 1: Propanoyl-CoA => (S)-Methylmalonyl-CoA. ATP + Propanoyl-CoA + HCO3- <=> ADP + Orthophosphate + (S)-Methylmalonyl-CoA (R01859, EC 6.4.1.3). Catalysed by propionyl-CoA carboxylase beta subunit: SporoP37_00890.
Step 2: (S)-Methylmalonyl-CoA => (R)-Methylmalonyl-CoA. (R)-Methylmalonyl-CoA <=> (S)-Methylmalonyl-CoA (R02765, EC 5.1.99.1). Catalysed by methylmalonyl-CoA/ethylmalonyl-CoA epimerase: SporoP37_00885.
Step 3: (R)-Methylmalonyl-CoA <=> Succinyl-CoA (R00833, EC 5.4.99.2). Catalysed by methylmalonyl-CoA mutase: SporoP37_00865, SporoP37_00870.

Further reactions:
* Acetyl-CoA => Acetoacetyl-CoA. 2 Acetyl-CoA <=> CoA + Acetoacetyl-CoA (R00238, EC 2.3.1.9). Catalysed by acetyl-CoA C-acetyltransferase: SporoP37_11755.
* (R)-3-Hydroxybutanoyl-CoA => Crotonoyl-CoA. (R)-3-Hydroxybutanoyl-CoA <=> Crotonoyl-CoA + H2O (R03027, EC 4.2.1.55). Catalysed by 3-hydroxybutyryl-CoA dehydratase: SporoP37_02910.
* (2S)-Ethylmalonyl-CoA <=> (2R)-Ethylmalonyl-CoA (R09979, EC 5.1.99.1). Catalysed by methylmalonyl-CoA/ethylmalonyl-CoA epimerase: SporoP37_00885.
* Hydrogen peroxide => Oxygen. 2 Hydrogen peroxide <=> Oxygen + 2 H2O (R00009, EC 1.11.1.6). Catalysed by catalase: SporoP37_00985, SporoP37_02730, SporoP37_06810, SporoP37_08740.
* Glycine => L-Serine. 5,10-Methylenetetrahydrofolate + Glycine + H2O <=> Tetrahydrofolate + L-Serine (R00945, EC 2.1.2.1). Catalysed by glycine hydroxymethyltransferase: SporoP37_11895.
* Hydroxypyruvate => D-Glycerate. D-Glycerate + NAD+ <=> Hydroxypyruvate + NADH + H+ (R01388, EC 1.1.1.26). Catalysed by glyoxylate reductase: SporoP37_11400.
* Glycine => Ammonia. Glycine + Tetrahydrofolate + NAD+ <=> 5,10-Methylenetetrahydrofolate + Ammonia + CO2 + NADH + H+ (R01221, EC 1.4.1.27). Catalysed by glycine cleavage system P protein (glycine dehydrogenase) subunit 1: SporoP37_00615; glycine cleavage system P protein (glycine dehydrogenase) subunit 2: SporoP37_00620; dihydrolipoyl dehydrogenase: SporoP37_01495, SporoP37_00845, SporoP37_13910; glycine cleavage system T protein (aminomethyltransferase): SporoP37_00610; glycine cleavage system H protein: SporoP37_04645.
* Formate <=> CO2. Formate + NAD+ <=> H+ + CO2 + NADH (R00519, EC 1.17.1.9). Catalysed by formate dehydrogenase major subunit: SporoP37_15095.
* Glycolate <=> Glyoxylate. Glycolate + NAD+ <=> Glyoxylate + NADH + H+ (R00717, EC 1.1.1.26). Catalysed by glyoxylate reductase: SporoP37_11400.
* L-Glutamate => L-Glutamine. ATP + L-Glutamate + Ammonia <=> ADP + Orthophosphate + L-Glutamine (R00253, EC 6.3.1.2). Catalysed by glutamine synthetase: SporoP37_06170.
* D-Glycerate => 2-Phospho-D-glycerate. D-Glycerate + ATP <=> 2-Phospho-D-glycerate + ADP (R08572, EC 2.7.1.165). Catalysed by glycerate 2-kinase: SporoP37_11275.
* Acetate => Acetyl-CoA. ATP + Acetate + CoA <=> AMP + Diphosphate + Acetyl-CoA (R00235, EC 6.2.1.1). Catalysed by acetyl-CoA synthetase: SporoP37_03045.
* N-Formylderivatives => Formate. 10-Formyltetrahydrofolate + H2O <=> Formate + Tetrahydrofolate (R00944, EC 3.5.1.10). Catalysed by formyltetrahydrofolate deformylase: SporoP37_15105.
* N-Formylderivatives => Formate. L-Formylkynurenine + H2O <=> Formate + L-Kynurenine (R01959, EC 3.5.1.9). Catalysed by arylformamidase: SporoP37_08790.
* meso-Tartaric acid <=> 2-Hydroxy-3-oxosuccinate. meso-Tartaric acid + NAD+ <=> 2-Hydroxy-3-oxosuccinate + NADH + H+ (R02545, EC 1.1.1.93). Catalysed by tartrate dehydrogenase/decarboxylase / D-malate dehydrogenase: SporoP37_10370, SporoP37_11040.
* (R,R)-Tartaric acid <=> 2-Hydroxy-3-oxosuccinate. (R,R)-Tartaric acid + NAD+ <=> 2-Hydroxy-3-oxosuccinate + NADH + H+ (R06180, EC 1.1.1.93). Catalysed by tartrate dehydrogenase/decarboxylase / D-malate dehydrogenase: SporoP37_10370, SporoP37_11040.

Modules complete in this genome:
* Glyoxylate cycle (M00012)
* Glycine cleavage system (M00621)
